A KEGG organism pathway
Organism: Methanothermobacter wolfeii (Prokaryotes > Archaea > Methanobacteriota > Methanothermobacter)
Projected from a reference pathway through KEGG orthologs, so not all of it need apply to this organism.

[Reactions]
3-Oxohexanoyl-CoA <=> Butanoyl-CoA + Acetyl-CoA. Acetyl-CoA + Butanoyl-CoA <=> CoA + 3-Oxohexanoyl-CoA (R01177, EC 2.3.1.9). Catalysed by acetyl-CoA C-acetyltransferase: MWSIV6_1169.
Acetoacetyl-CoA <=> Acetyl-CoA. 2 Acetyl-CoA <=> CoA + Acetoacetyl-CoA (R00238, EC 2.3.1.9). Catalysed by acetyl-CoA C-acetyltransferase: MWSIV6_1169.

This pathway is Fatty acid metabolism - Methanothermobacter wolfeii.
KEGG pathway mwo01212
Class: Pathway map
